# De Novo Triacylglycerol Biosynthesis TG(22:0/20:3(8Z,11Z,14Z)/22:1(13Z)) (SMP0036251, PW037153)

Organism: Homo sapiens
Category: Metabolic

## Summary
A triglyceride (TG, triacylglycerol, TAG, or triacylglyceride) is an ester derived from glycerol and three fatty acids. Triglycerides are the main constituents of body fat in humans and other animals, as well as vegetable fat. They are also present in the blood to enable the bidirectional transference of adipose fat and blood glucose from the liver, and are a major component of human skin oils. (Wikipedia) De novo biosynthesis of triglycerides is also known as the phosphatidic acid pathway, and it is mainly associated with the liver and adipose tissue. All membrane-localized enzymes are coloured dark green in the image. First, dihydroxyacetone phosphate (or glycerone phosphate) from glycolysis is used by the cytosolic enzyme glycerol-3-phosphate dehydrogenase [NAD(+)] to synthesize sn-glycerol 3-phosphate. Second, the mitochondrial outer membrane enzyme glycerol-3-phosphate acyltransferase esterifies an acyl-group to the sn-1 position of sn-glycerol 3-phosphate to form 1-acyl-sn-glycerol 3-phosphate (lysophosphatidic acid or LPA). The next three steps are localized to the endoplasmic reticulum membrane. The enzyme 1-acyl-sn-glycerol-3-phosphate acyltransferase converts LPA into phosphatidic acid (1,2-diacyl-sn-glycerol 3-phosphate) by esterifying an acyl-group to the sn-2 position of the glycerol backbone. Next, magnesium-dependent phosphatidate phosphatase catalyzes the conversion of phosphatidic acid into diacylglycerol. Last, the enzyme diacylglycerol O-acyltransferase synthesizes triacylglycerol from diacylglycerol and a fatty acyl-CoA.

## Reactions and transport
1. NADH + Dihydroxyacetone phosphate + Hydrogen Ion => NAD + Glycerol 3-phosphate; enzyme: Glycerol-3-phosphate dehydrogenase [NAD(+)], cytoplasmic (GPD1)
2. Docosanoyl-CoA + Glycerol 3-phosphate => Coenzyme A + LPA(22:0/0:0); enzyme: Glycerol-3-phosphate acyltransferase 1, mitochondrial (GPAM)
3. Dihomo-gamma-Linolenoyl-CoA + LPA(22:0/0:0) => Coenzyme A + PA(22:0/20:3(8Z,11Z,14Z)); enzyme: 1-acyl-sn-glycerol-3-phosphate acyltransferase alpha (AGPAT1)
4. Water + PA(22:0/20:3(8Z,11Z,14Z)) => DG(22:0/20:3(8Z,11Z,14Z)/0:0) + Phosphate; enzyme: Phosphatidate phosphatase LPIN1 (LPIN1)
5. DG(22:0/20:3(8Z,11Z,14Z)/0:0) + Erucoyl-CoA => Coenzyme A + TG(22:0/20:3(8Z,11Z,14Z)/22:1(13Z)); enzyme: Diacylglycerol O-acyltransferase 1 (DGAT1)

## Linked pathways
Glycolysis via Dihydroxyacetone phosphate

## Proteins
Glycerol-3-phosphate acyltransferase 1, mitochondrial (GPAM, Q9HCL2); Glycerol-3-phosphate dehydrogenase [NAD(+)], cytoplasmic (GPD1, P21695); 1-acyl-sn-glycerol-3-phosphate acyltransferase alpha (AGPAT1, Q99943); Diacylglycerol O-acyltransferase 1 (DGAT1, O75907); Phosphatidate phosphatase LPIN1 (LPIN1, Q14693)

## Metabolites
Coenzyme A; DG(22:0/20:3(8Z,11Z,14Z)/0:0); Dihomo-gamma-Linolenoyl-CoA; Dihydroxyacetone phosphate; Docosanoyl-CoA; Erucoyl-CoA; Glycerol 3-phosphate; Hydrogen Ion; LPA(22:0/0:0); NAD; NADH; PA(22:0/20:3(8Z,11Z,14Z)); Phosphate; TG(22:0/20:3(8Z,11Z,14Z)/22:1(13Z)); Water

## References
PMID 18238778, PMID 21873652, PMID 16214399, PMID 8944226, PMID 24549054, PMID 7772607, PMID 14702039, PMID 17974005